TBhypo9906Balanced (celawson87/reverseEcology): ABC transporter dipeptide (TC 3.A.1.5.2)
Organism: an organism or community that the file does not name
19 reactions and 1 gene.

1. Dipeptide transport via ABC system (met-ala), EC 3.A.1.5.-
   ATP [cytoplasm] + H2O [cytoplasm] + met-L-ala-L [extracellular] → H+ [cytoplasm] + Phosphate [cytoplasm] + ADP [cytoplasm] + met-L-ala-L [cytoplasm]
   Genes: kb|g.234916.CDS.721

2. Dipeptide transport via ABC system (ala-leu), EC 3.6.3.23, 3.A.1.5.-
   ATP [cytoplasm] + H2O [cytoplasm] + Ala-Leu [extracellular] → H+ [cytoplasm] + Phosphate [cytoplasm] + ADP [cytoplasm] + Ala-Leu [cytoplasm]
   Genes: kb|g.234916.CDS.721

3. Gly-Cys ABC transporters, EC 3.A.1.5.-
   ATP [cytoplasm] + H2O [cytoplasm] + Gly-Cys [extracellular] → H+ [cytoplasm] + Phosphate [cytoplasm] + ADP [cytoplasm] + Gly-Cys [cytoplasm]
   Genes: kb|g.234916.CDS.721

4. Gly-Try ABC transporters, EC 3.A.1.5.-
   ATP [cytoplasm] + H2O [cytoplasm] + Gly-Tyr [extracellular] → H+ [cytoplasm] + Phosphate [cytoplasm] + ADP [cytoplasm] + Gly-Tyr [cytoplasm]
   Genes: kb|g.234916.CDS.721

5. Dipeptide transport via ABC system (cgly), EC 3.6.3.23, 3.A.1.5.-
   ATP [cytoplasm] + H2O [cytoplasm] + Cys-Gly [extracellular] → H+ [cytoplasm] + Phosphate [cytoplasm] + ADP [cytoplasm] + Cys-Gly [cytoplasm]
   Genes: kb|g.234916.CDS.721

6. Dipeptide transport via ABC system (ala-glu), EC 3.A.1.5.-
   ATP [cytoplasm] + H2O [cytoplasm] + ala-L-glu-L [extracellular] → H+ [cytoplasm] + Phosphate [cytoplasm] + ADP [cytoplasm] + ala-L-glu-L [cytoplasm]
   Genes: kb|g.234916.CDS.721

7. Dipeptide transport via ABC system (gly-asp), EC 3.6.3.23
   ATP [cytoplasm] + H2O [cytoplasm] + gly-asp-L [extracellular] → H+ [cytoplasm] + Phosphate [cytoplasm] + ADP [cytoplasm] + gly-asp-L [cytoplasm]
   Genes: kb|g.234916.CDS.721

8. Dipeptide transport via ABC system (ala-his), EC 3.6.3.23, 3.A.1.5.-
   ATP [cytoplasm] + H2O [cytoplasm] + Ala-His [extracellular] → H+ [cytoplasm] + Phosphate [cytoplasm] + ADP [cytoplasm] + Ala-His [cytoplasm]
   Genes: kb|g.234916.CDS.721

9. Gly-Leu ABC transporters, EC 3.A.1.5.-
   ATP [cytoplasm] + H2O [cytoplasm] + Gly-Leu [extracellular] → H+ [cytoplasm] + Phosphate [cytoplasm] + ADP [cytoplasm] + Gly-Leu [cytoplasm]
   Genes: kb|g.234916.CDS.721

10. Dipeptide transport via ABC system (ala-asp), EC 3.6.3.23, 3.A.1.5.-
   ATP [cytoplasm] + H2O [cytoplasm] + ala-L-asp-L [extracellular] → H+ [cytoplasm] + Phosphate [cytoplasm] + ADP [cytoplasm] + ala-L-asp-L [cytoplasm]
   Genes: kb|g.234916.CDS.721

11. Dipeptide transport via ABC system (ala-gln), EC 3.6.3.23, 3.A.1.5.-
   ATP [cytoplasm] + H2O [cytoplasm] + Ala-Gln [extracellular] → H+ [cytoplasm] + Phosphate [cytoplasm] + ADP [cytoplasm] + Ala-Gln [cytoplasm]
   Genes: kb|g.234916.CDS.721

12. Dipeptide transport via ABC system (gly-glu)
   ATP [cytoplasm] + H2O [cytoplasm] + gly-glu-L [extracellular] → H+ [cytoplasm] + Phosphate [cytoplasm] + ADP [cytoplasm] + gly-glu-L [cytoplasm]
   Genes: kb|g.234916.CDS.721

13. Dipeptide transport via ABC system (gly-gln), EC 3.6.3.23, 3.A.1.5.-
   ATP [cytoplasm] + H2O [cytoplasm] + Gly-Gln [extracellular] → H+ [cytoplasm] + Phosphate [cytoplasm] + ADP [cytoplasm] + Gly-Gln [cytoplasm]
   Genes: kb|g.234916.CDS.721

14. Dipeptide transport via ABC system (gly-asn), EC 3.A.1.5.-
   ATP [cytoplasm] + H2O [cytoplasm] + gly-asn-L [extracellular] → H+ [cytoplasm] + Phosphate [cytoplasm] + ADP [cytoplasm] + gly-asn-L [cytoplasm]
   Genes: kb|g.234916.CDS.721

15. Dipeptide transport via ABC system (ala-gly), EC 3.6.3.23, 3.A.1.5.-
   ATP [cytoplasm] + H2O [cytoplasm] + L-alanylglycine [extracellular] → H+ [cytoplasm] + Phosphate [cytoplasm] + ADP [cytoplasm] + L-alanylglycine [cytoplasm]
   Genes: kb|g.234916.CDS.721

16. Dipeptide transport via ABC system (gly-met), EC 3.6.3.23, 3.A.1.5.-
   ATP [cytoplasm] + H2O [cytoplasm] + Gly-Met [extracellular] → H+ [cytoplasm] + Phosphate [cytoplasm] + ADP [cytoplasm] + Gly-Met [cytoplasm]
   Genes: kb|g.234916.CDS.721

17. Gly-Phe ABC transporters, EC 3.A.1.5.-
   ATP [cytoplasm] + H2O [cytoplasm] + Gly-Phe [extracellular] → H+ [cytoplasm] + Phosphate [cytoplasm] + ADP [cytoplasm] + Gly-Phe [cytoplasm]
   Genes: kb|g.234916.CDS.721

18. Dipeptide transport via ABC system (ala-thr), EC 3.A.1.5.-
   ATP [cytoplasm] + H2O [cytoplasm] + ala-L-Thr-L [extracellular] → H+ [cytoplasm] + Phosphate [cytoplasm] + ADP [cytoplasm] + ala-L-Thr-L [cytoplasm]
   Genes: kb|g.234916.CDS.721

19. Dipeptide transport via ABC system (gly-pro-L), EC 3.A.1.5.-
   ATP [cytoplasm] + H2O [cytoplasm] + gly-pro-L [extracellular] → H+ [cytoplasm] + Phosphate [cytoplasm] + ADP [cytoplasm] + gly-pro-L [cytoplasm]
   Genes: kb|g.234916.CDS.721